AGORA2 Clostridium botulinum F str 230613: Pyrimidine synthesis
Organism: Clostridium botulinum F str 230613
22 reactions and 18 genes.

- 2 ATP + L-glutamine + H2O + Bicarbonate -> 2 ADP + Carbamoyl phosphate + L-glutamate + 2 H+ + phosphate in the cytosol. Carbamoyl-Phosphate Synthase (Glutamine-Hydrolysing) (EC 6.3.5.5), encoded by 758678.3.1866_1.peg or 758678.3.1867_4.peg.
- L-aspartate + Carbamoyl phosphate -> N-Carbamoyl-L-aspartate + H+ + phosphate in the cytosol. aspartate carbamoyltransferase (EC 2.1.3.2), encoded by 758678.3.3511_5.peg.
- (S)-dihydroorotate + H2O <-> N-Carbamoyl-L-aspartate + H+ in the cytosol. Dihydroorotase (EC 3.5.2.3), encoded by 758678.3.3509_6.peg or 758678.3.860_6.peg.
- ATP + L-glutamine + H2O + UTP -> ADP + CTP + L-glutamate + 2 H+ + phosphate in the cytosol. CTP Synthase (Glutamine) (EC 6.3.4.2), encoded by 758678.3.133_19.peg.
- Orotate + 5-Phospho-alpha-D-ribose 1-diphosphate -> Orotidine 5-phosphate + Diphosphate in the cytosol. Orotidine-5-phosphate pyrophosphate phosphoribosyltransferase (EC 2.4.2.10), encoded by 758678.3.3504_13.peg.
- H+ + Orotidine 5-phosphate -> CO2 + UMP in the cytosol. Orotidine-5-Phosphate Decarboxylase (EC 4.1.1.23), encoded by 758678.3.3507_14.peg or 758678.3.3508_14.peg.
- GTP + Thymidine -> dTMP + GDP + H+ in the cytosol. thymidine kinase GTPThymidine (EC 2.7.1.21), no gene assigned.
- ATP + Uridine -> ADP + H+ + UMP in the cytosol. Uridine Kinase (ATP:Uridine) (EC 2.7.1.213, 2.7.1.48), encoded by ((g.3249.peg.1936)) or ((g.3249.peg.1171)).
- Cytidine + dCTP -> CMP + dCDP + H+ in the cytosol. cytidine kinase (dCTP:Cytidine) (EC 2.7.1.48), encoded by g.3249.peg.1936.
- Cytidine + dUTP -> CMP + dUDP + H+ in the cytosol. cytidine kinase (dUTP:Cytidine) (EC 2.7.1.48), encoded by g.3249.peg.1936.
- Cytidine + dATP -> CMP + dADP + H+ in the cytosol. cytidine kinase (dATP:Cytidine) (EC 2.7.1.48), encoded by g.3249.peg.1936.
- Cytidine + dGTP -> CMP + dGDP + H+ in the cytosol. cytidine kinase (dGTP:Cytidine) (EC 2.7.1.48), encoded by g.3249.peg.1936.
- Cytidine + dTTP -> CMP + dTDP + H+ in the cytosol. cytidine kinase (dTTP:Cytidine) (EC 2.7.1.48), encoded by g.3249.peg.1936.
- GTP + Uridine -> GDP + H+ + UMP in the cytosol. uridine kinase (GTP:Uridine) (EC 2.7.1.48), encoded by ((g.3249.peg.1936)) or ((g.3249.peg.1171)).
- ITP(3-) + Uridine -> H+ + IDP(3-) + UMP in the cytosol. uridine kinase (ITP:Uridine) (EC 2.7.1.48), encoded by ((g.3249.peg.1936)) or ((g.3249.peg.1171)).
- Uridine + UTP -> H+ + UDP + UMP in the cytosol. uridine kinase (UTP:Uridine) (EC 2.7.1.48), encoded by g.3249.peg.1936.
- dCTP + Uridine -> dCDP + H+ + UMP in the cytosol. uridine kinase (dCTP:Uridine) (EC 2.7.1.48), encoded by g.3249.peg.1936.
- dUTP + Uridine -> dUDP + H+ + UMP in the cytosol. uridine kinase (dUTP:Uridine) (EC 2.7.1.48), encoded by g.3249.peg.1936.
- dATP + Uridine -> dADP + H+ + UMP in the cytosol. uridine kinase (dATP:Uridine) (EC 2.7.1.48), encoded by g.3249.peg.1936.
- dGTP + Uridine -> dGDP + H+ + UMP in the cytosol. uridine kinase (dGTP:Uridine) (EC 2.7.1.48), encoded by g.3249.peg.1936.
- dTTP + Uridine -> dTDP + H+ + UMP in the cytosol. uridine kinase (dTTP:Uridine) (EC 2.7.1.48), encoded by g.3249.peg.1936.
- alpha-D-Ribose 5-phosphate + uracil <-> H2O + Pseudouridine 5-phosphate in the cytosol. yUMP synthetase (EC 4.2.1.70), encoded by ((g.3249.peg.3683 or g.3249.peg.1544) and (g.3249.peg.1670)) or ((g.3249.peg.982) and (g.3249.peg.91) and (g.3249.peg.416) and (g.3249.peg.2975)).

Genes: 758678.3.3511_5.peg, 758678.3.1866_1.peg, 758678.3.1867_4.peg, 758678.3.133_19.peg, 758678.3.3509_6.peg, 758678.3.860_6.peg, 758678.3.3507_14.peg, 758678.3.3508_14.peg, 758678.3.3504_13.peg, g.3249.peg.1936, g.3249.peg.1171, g.3249.peg.3683, g.3249.peg.1544, g.3249.peg.1670, g.3249.peg.982, g.3249.peg.91, g.3249.peg.416, g.3249.peg.2975